One subsystem of 1262833.0 (lanl/friendlyNets), a genome-scale metabolic model of Clostridium sp. CAG:710: 3 reactions.
The model file names no subsystems; reactions are grouped by the subsystem or pathway that their identifiers have in BiGG, VMH, KEGG or MetaCyc, so a group may be only a fragment of its pathway.

reaction | equation | compartment | EC | gene rule | PMID
RXN-9277 | NADPH + O2 + H+ + 3-Octaprenyl-4-hydroxybenzoate → 3,4-dihydroxy-5-all-trans-octaprenylbenzoate + H2O + NADP | cytosol | 1.14.13.- | - | -
3-octaprenyl-4,5-dihydroxybenzoate methyltransferase | S-Adenosyl-L-methionine + 3,4-dihydroxy-5-all-trans-octaprenylbenzoate → S-Adenosyl-homocysteine + H+ + 3-(3,7,11,15,19,23-octamethyltetracosa-2,6,10,14,18,22-hexaenyl) -4-hydroxy-5-methoxy-benzoic acid | cytosol | 2.1.1.114 | - | -
RXN-9283 | 3-(3,7,11,15,19,23-octamethyltetracosa-2,6,10,14,18,22-hexaenyl) -4-hydroxy-5-methoxy-benzoic acid + H+ → CO2 + 2-Octaprenyl-6-methoxyphenol | cytosol | 4.1.1.- | - | -

Subsystem: ubiquinol-8 biosynthesis (eukaryotic)